Taurine and hypotaurine metabolism in Gardnerella vaginalis
Subsystem of 2702.154 (emmamglass/bacterialvaginosis_interactions), a genome-scale metabolic model of Gardnerella vaginalis. It holds 3 reactions and 2 genes.
The model file names no subsystems; reactions are grouped by the subsystem or pathway that their identifiers have in BiGG, VMH, KEGG or MetaCyc, so a group may be only a fragment of its pathway.
Identifiers like gvh:HMPREF9231_0976 are KEGG genes, often of other species, which seem to stand in for this genome's matching genes.

1. Acetate Kinase (Ec:2.7.2.1), EC 2.7.2.15
   Acetate + ATP <=> ADP + Acetylphosphate  (cytosol)
   Genes: gvh:HMPREF9231_0976

2. Acetyl-Coa:Phosphate Acetyltransferase, EC 2.3.1.8
   Phosphate + Acetyl-CoA <=> CoA + Acetylphosphate  (cytosol)
   Genes: gvh:HMPREF9231_0975

3. Cysteamine:oxygen oxidoreductase, EC 1.13.11.19
   Cysteamine + O2 <=> H+ + Hypotaurine  (cytosol)